Reactions with no subsystem in Bacillus subtilis subsp. subtilis str. 168 (part 3 of 3)
Subsystem of ibsu1147_bigg (kagekageyamayama/B.subtillis-EPS-GEM), a genome-scale metabolic model of Bacillus subtilis subsp. subtilis str. 168. It holds 309 reactions and 190 genes.

reaction | equation | compartment | EC | gene rule | PMID
rxn10319: Cell envelope-associated transcriptional attenuator LytR-CpsA-Psr, subfamily F2 (as in PMID19099556) | 24 D-Alanine + 24 ATP + Isoheptadecanoyllipoteichoic acid (n=24), linked, unsubstituted => 24 AMP + Isoheptadecanoyllipoteichoic acid (n=24), linked, D-alanine substituted + 24 Pyrophosphate | cytosol | - | tagV | -
rxn05444: Enoyl-[acyl-carrier-protein] reductase [NADH] (EC 1.3.1.9);Enoyl-[acyl-carrier-protein] reductase [FMN] (EC 1.3.1.9) homolog(BSU26800) | 15-methyl-trans-hexa-dec-2-enoyl-ACP + H+ + NADH => 15-methyl-hexa-decanoyl-ACP + NAD+ | cytosol | 1.3.1.9 | fabI or yrpB | -
rxn05443: Enoyl-[acyl-carrier-protein] reductase [NADH] (EC 1.3.1.9);Enoyl-[acyl-carrier-protein] reductase [FMN] (EC 1.3.1.9) homolog(BSU26800) | 13-methyl-trans-tetra-dec-2-enoyl-ACP + H+ + NADH => 13-methyl-tetra-decanoyl-ACP + NAD+ | cytosol | 1.3.1.9 | fabI or yrpB | -
rxn05442: Enoyl-[acyl-carrier-protein] reductase [NADH] (EC 1.3.1.9);Enoyl-[acyl-carrier-protein] reductase [FMN] (EC 1.3.1.9) homolog(BSU26800) | 11-methyl-trans-dodec-2-enoyl-ACP + H+ + NADH => 11-methyl-dodecanoyl-ACP + NAD+ | cytosol | 1.3.1.9 | fabI or yrpB | -
rxn05441: Enoyl-[acyl-carrier-protein] reductase [NADH] (EC 1.3.1.9);Enoyl-[acyl-carrier-protein] reductase [FMN] (EC 1.3.1.9) homolog(BSU26800) | 9-methyl-trans-dec-2-enoyl-ACP + H+ + NADH => 9-methyl-decanoyl-ACP + NAD+ | cytosol | 1.3.1.9 | fabI or yrpB | -
rxn05440: Enoyl-[acyl-carrier-protein] reductase [NADH] (EC 1.3.1.9);Enoyl-[acyl-carrier-protein] reductase [FMN] (EC 1.3.1.9) homolog(BSU26800) | 7-methyl-trans-oct-2-enoyl-ACP + H+ + NADH => 7-methyl-octanoyl-ACP + NAD+ | cytosol | 1.3.1.9 | fabI or yrpB | -
rxn05439: Enoyl-[acyl-carrier-protein] reductase [NADH] (EC 1.3.1.9);Enoyl-[acyl-carrier-protein] reductase [FMN] (EC 1.3.1.9) homolog(BSU26800) | 5-methyl-trans-hex-2-enoyl-ACP + H+ + NADH => 5-methyl-hexanoyl-ACP + NAD+ | cytosol | 1.3.1.9 | fabI or yrpB | -
rxn05372: 3-oxoacyl-[acyl-carrier protein] reductase (EC 1.1.1.100);3-oxoacyl-[acyl-carrier protein] reductase(BSU16870);3-oxoacyl-[acyl-carrier protein] reductase(BSU29420) | 10-methyl-3-oxo-dodecanoyl-ACP + H+ + NADPH <=> 10-methyl-3-hydroxy-dodecanoyl-ACP + NADP+ | cytosol | 1.1.1.100 | fabG or efpI or ytkK | -
rxn05373: (3R)-hydroxymyristoyl-[acyl carrier protein] dehydratase (EC 4.2.1.-) | 10-methyl-3-hydroxy-dodecanoyl-ACP <=> 10-methyl-trans-dodec-2-enoyl-ACP + H2O | cytosol | 4.2.1.- | fabZ | -
rxn05374: Enoyl-[acyl-carrier-protein] reductase [NADPH] (EC 1.3.1.10) | 10-methyl-trans-dodec-2-enoyl-ACP + H+ + NADPH => 10-methyl-dodecanoyl-ACP + NADP+ | cytosol | 1.3.1.10 | fabL | -
rxn05375: 3-oxoacyl-[acyl-carrier-protein] synthase III (EC 2.3.1.41);3-oxoacyl-[acyl-carrier-protein] synthase, KASIII (EC 2.3.1.41)(BSU11330);3-oxoacyl-[acyl-carrier-protein] synthase, KASII (EC 2.3.1.41)(BSU11340) | 10-methyl-dodecanoyl-ACP + H+ + Malonyl-[acyl-carrier protein] => 12-methyl-3-oxo-tetra-decanoyl-ACP + Acyl-carrier protein + CO2 | cytosol | 2.3.1.41 | (fabHA and fabF) or (fabHB and fabF) | -
rxn05376: 3-oxoacyl-[acyl-carrier protein] reductase (EC 1.1.1.100);3-oxoacyl-[acyl-carrier protein] reductase(BSU16870);3-oxoacyl-[acyl-carrier protein] reductase(BSU29420) | 12-methyl-3-oxo-tetra-decanoyl-ACP + H+ + NADPH <=> 12-methyl-3-hydroxy-tetra-decanoyl-ACP + NADP+ | cytosol | 1.1.1.100 | fabG or efpI or ytkK | -
rxn05377: (3R)-hydroxymyristoyl-[acyl carrier protein] dehydratase (EC 4.2.1.-) | 12-methyl-3-hydroxy-tetra-decanoyl-ACP <=> 12-methyl-trans-tetra-dec-2-enoyl-ACP + H2O | cytosol | 4.2.1.- | fabZ | -
rxn05378: Enoyl-[acyl-carrier-protein] reductase [NADPH] (EC 1.3.1.10) | 12-methyl-trans-tetra-dec-2-enoyl-ACP + H+ + NADPH => 12-methyl-tetra-decanoyl-ACP + NADP+ | cytosol | 1.3.1.10 | fabL | -
rxn05379: 3-oxoacyl-[acyl-carrier-protein] synthase III (EC 2.3.1.41);3-oxoacyl-[acyl-carrier-protein] synthase, KASIII (EC 2.3.1.41)(BSU11330);3-oxoacyl-[acyl-carrier-protein] synthase, KASII (EC 2.3.1.41)(BSU11340) | 12-methyl-tetra-decanoyl-ACP + H+ + Malonyl-[acyl-carrier protein] => 14-methyl-3-oxo-hexa-decanoyl-ACP + Acyl-carrier protein + CO2 | cytosol | 2.3.1.41 | (fabHA and fabF) or (fabHB and fabF) | -
rxn05380: 3-oxoacyl-[acyl-carrier protein] reductase (EC 1.1.1.100);3-oxoacyl-[acyl-carrier protein] reductase(BSU16870);3-oxoacyl-[acyl-carrier protein] reductase(BSU29420) | 14-methyl-3-oxo-hexa-decanoyl-ACP + H+ + NADPH <=> 14-methyl-3-hydroxy-hexa-decanoyl-ACP + NADP+ | cytosol | 1.1.1.100 | fabG or efpI or ytkK | -
rxn05381: (3R)-hydroxymyristoyl-[acyl carrier protein] dehydratase (EC 4.2.1.-) | 14-methyl-3-hydroxy-hexa-decanoyl-ACP <=> 14-methyl-trans-hexa-dec-2-enoyl-ACP + H2O | cytosol | 4.2.1.- | fabZ | -
rxn05382: Enoyl-[acyl-carrier-protein] reductase [NADPH] (EC 1.3.1.10) | 14-methyl-trans-hexa-dec-2-enoyl-ACP + H+ + NADPH => 14-methyl-hexa-decanoyl-ACP + NADP+ | cytosol | 1.3.1.10 | fabL | -
rxn05438: Enoyl-[acyl-carrier-protein] reductase [NADH] (EC 1.3.1.9);Enoyl-[acyl-carrier-protein] reductase [FMN] (EC 1.3.1.9) homolog(BSU26800) | 14-methyl-trans-hexa-dec-2-enoyl-ACP + H+ + NADH => 14-methyl-hexa-decanoyl-ACP + NAD+ | cytosol | 1.3.1.9 | fabI or yrpB | -
rxn05437: Enoyl-[acyl-carrier-protein] reductase [NADH] (EC 1.3.1.9);Enoyl-[acyl-carrier-protein] reductase [FMN] (EC 1.3.1.9) homolog(BSU26800) | 12-methyl-trans-tetra-dec-2-enoyl-ACP + H+ + NADH => 12-methyl-tetra-decanoyl-ACP + NAD+ | cytosol | 1.3.1.9 | fabI or yrpB | -
rxn05436: Enoyl-[acyl-carrier-protein] reductase [NADH] (EC 1.3.1.9);Enoyl-[acyl-carrier-protein] reductase [FMN] (EC 1.3.1.9) homolog(BSU26800) | 10-methyl-trans-dodec-2-enoyl-ACP + H+ + NADH => 10-methyl-dodecanoyl-ACP + NAD+ | cytosol | 1.3.1.9 | fabI or yrpB | -
rxn05435: Enoyl-[acyl-carrier-protein] reductase [NADH] (EC 1.3.1.9);Enoyl-[acyl-carrier-protein] reductase [FMN] (EC 1.3.1.9) homolog(BSU26800) | 8-methyl-trans-dec-2-enoyl-ACP + H+ + NADH => 8-methyl-decanoyl-ACP + NAD+ | cytosol | 1.3.1.9 | fabI or yrpB | -
rxn05434: Enoyl-[acyl-carrier-protein] reductase [NADH] (EC 1.3.1.9);Enoyl-[acyl-carrier-protein] reductase [FMN] (EC 1.3.1.9) homolog(BSU26800) | 6-methyl-trans-oct-2-enoyl-ACP + H+ + NADH => 6-methyl-octanoyl-ACP + NAD+ | cytosol | 1.3.1.9 | fabI or yrpB | -
rxn05433: Enoyl-[acyl-carrier-protein] reductase [NADH] (EC 1.3.1.9);Enoyl-[acyl-carrier-protein] reductase [FMN] (EC 1.3.1.9) homolog(BSU26800) | 4-methyl-trans-hex-2-enoyl-ACP + H+ + NADH => 4-methyl-hexanoyl-ACP + NAD+ | cytosol | 1.3.1.9 | fabI or yrpB | -
r0775: GTP cyclohydrolase I (EC 3.5.4.16) type 1;GTP cyclohydrolase I (EC 3.5.4.16) type 2(BSU03340) | Formamidopyrimidine nucleoside triphosphate + H2O => 2,5-Diaminopyrimidine nucleoside triphosphate + Formate | cytosol | 3.5.4.16 | folEA or folEB | -
AMID5: Aliphatic amidase amiE (EC 3.5.1.4) | Acrylamide + H2O => Propenoate + NH3 | cytosol | 3.5.1.4 | mtnU | -
R06063: rxn04132 | 5-Hydroxyisourate + H2O => (R)(-)-Allantoin + CO2 | cytosol | - | - | -
R06064: rxn04133 | 5-Hydroxyisourate + H2O => Allantoin + CO2 | cytosol | - | - | -
R07346: D-glucitol:NADP+ oxidoreductase | NADP+ + D-Sorbitol <=> H+ + NADPH + L-Sorbose | cytosol | - | - | -
SPONT1 | 2-Amino-3-oxo-4-phosphonooxybutyrate + H+ => 3-Amino-2-oxopropyl phosphate + CO2 | cytosol | - | - | -
R08386: N-hydroxyarylamine O-acetyltransferase (EC 2.3.1.118) | Acetyl-CoA + N-Hydroxyarylamine => N-Acetoxyarylamine + CoA | cytosol | 2.3.1.118 | yvcN | -
R08938: Putative phosphinothricin acetyltransferase ywnH (PPT N-acetyltransferase) (EC 2.3.1.183) | Acetyl-CoA + Glufosinate <=> N-Acetylphosphinothricin + CoA | cytosol | 2.3.1.183 | ywnH | -
rxn00734 | 2-Oxobutanoate + 2 H+ + 0.5 Oxygen + Orthophosphate => CO2 + H2O + Propanoyl phosphate | cytosol | - | - | -
r0390: Oligo-1,6-glucosidase (EC 3.2.1.10);Neopullulanase (EC 3.2.1.135)(BSU34560) | H2O + Isomaltose <=> 2 D-Glucose | cytosol | 3.2.1.10, 3.2.1.135 | ycdG or mdxL | -
rxn05229: Phosphoribosylaminoimidazole carboxylase catalytic subunit (EC 4.1.1.21);Phosphoribosylaminoimidazole carboxylase ATPase subunit (EC 4.1.1.21)(BSU06430) | Aminoimidazole ribotide + ATP + HCO3- => 1-(5-Phospho-D-ribosyl)-5-amino-4-imidazolecarboxylate + ADP + H+ + Orthophosphate | cytosol | 4.1.1.21 | purE and purK | -
rxn05247: Long-chain-fatty-acid--CoA ligase (EC 6.2.1.3);Acetoacetyl-CoA synthetase [leucine] (EC 6.2.1.16)|Long-chain-fatty-acid--CoA ligase (EC 6.2.1.3)(BSU18250) | ATP + CoA + Fatty acid (Iso-C14:0) + H+ => AMP + Iso-C14:0 CoA Isotetradecanoyl-CoA + Pyrophosphate | cytosol | 6.2.1.3, 6.2.1.16 | lcfB or lcfA or ldeI or yhfT or pksJ or ydaB | -
rxn05248: Long-chain-fatty-acid--CoA ligase (EC 6.2.1.3);Acetoacetyl-CoA synthetase [leucine] (EC 6.2.1.16)|Long-chain-fatty-acid--CoA ligase (EC 6.2.1.3)(BSU18250) | ATP + CoA + Fatty acid (Anteiso-C15:0) + H+ => AMP + Anteiso-C15:0 CoA Anteisopentadecanoyl-CoA + Pyrophosphate | cytosol | 6.2.1.3, 6.2.1.16 | lcfB or lcfA or ldeI or yhfT or pksJ or ydaB | -
rxn05249: Long-chain-fatty-acid--CoA ligase (EC 6.2.1.3);Acetoacetyl-CoA synthetase [leucine] (EC 6.2.1.16)|Long-chain-fatty-acid--CoA ligase (EC 6.2.1.3)(BSU18250) | ATP + CoA + Fatty acid (Iso-C15:0) + H+ => AMP + Iso-C15:0 CoA Isopentadecanoyl-CoA + Pyrophosphate | cytosol | 6.2.1.3, 6.2.1.16 | lcfB or lcfA or ldeI or yhfT or pksJ or ydaB | -
rxn05250: Long-chain-fatty-acid--CoA ligase (EC 6.2.1.3);Acetoacetyl-CoA synthetase [leucine] (EC 6.2.1.16)|Long-chain-fatty-acid--CoA ligase (EC 6.2.1.3)(BSU18250) | ATP + CoA + Fatty acid (iso-C16:0) + H+ => AMP + Iso-C16:0 CoA Isohexadecanoyl-CoA + Pyrophosphate | cytosol | 6.2.1.3, 6.2.1.16 | lcfB or lcfA or ldeI or yhfT or pksJ or ydaB | -
rxn05251: Long-chain-fatty-acid--CoA ligase (EC 6.2.1.3);Acetoacetyl-CoA synthetase [leucine] (EC 6.2.1.16)|Long-chain-fatty-acid--CoA ligase (EC 6.2.1.3)(BSU18250) | ATP + CoA + Fatty acid (Anteiso-C17:0) + H+ => AMP + Anteiso-C17:0 CoA Anteisoheptadecanoyl-CoA + Pyrophosphate | cytosol | 6.2.1.3, 6.2.1.16 | lcfB or lcfA or ldeI or yhfT or pksJ or ydaB | -
rxn05252: Long-chain-fatty-acid--CoA ligase (EC 6.2.1.3);Acetoacetyl-CoA synthetase [leucine] (EC 6.2.1.16)|Long-chain-fatty-acid--CoA ligase (EC 6.2.1.3)(BSU18250) | ATP + CoA + Fatty acid (Iso-C17:0) + H+ => AMP + Iso-C17:0 CoA Isoheptadecanoyl-CoA + Pyrophosphate | cytosol | 6.2.1.3, 6.2.1.16 | lcfB or lcfA or ldeI or yhfT or pksJ or ydaB | -
rxn05266: Ubiquinone/menaquinone biosynthesis methyltransferase UbiE/COQ5 (EC 2.1.1.-) | 2 Demethylmenaquinone 7 + S-Adenosyl-L-methionine + NADPH => mql7 + S-Adenosyl-L-homocysteine + NADP+ | cytosol | 2.1.1.- | menG | -
rxn05294: DNA polymerase III beta subunit;DNA gyrase subunit B(BSU00060);DNA gyrase subunit A(BSU00070);DNA polymerase III subunits gamma and Tau(BSU00190);DNA polymerase III delta prime subunit(BSU00310);DNA-cytosine methyltransferase (EC 2.1.1.37)(BSU06060);DNA ligase (EC 6.5.1.2)(BSU06620);ATP-dependent DNA ligase (EC 6.5.1.1) clustered with Ku protein, LigD(BSU13400);DNA topoisomerase I (EC 5.99.1.2)(BSU16120);DNA polymerase III alpha subunit (EC 2.7.7.7)(BSU16580);DNA polymerase III alpha subunit (EC 2.7.7.7)(BSU29230);Probable DNA polymerase yorL (EC 2.7.7.7)(BSU20340);ATP-dependent DNA ligase (EC 6.5.1.1)(BSU20500);DNA polymerase III delta subunit (EC 2.7.7.7)(BSU25560);Topoisomerase IV subunit B (EC 5.99.1.-)(BSU18090);Topoisomerase IV subunit A (EC 5.99.1.-)(BSU18100);DNA primase (EC 2.7.7.-)(BSU25210);Replicative DNA helicase (EC 3.6.1.-) [SA14-24](BSU40440);ATP-dependent DNA helicase UvrD/PcrA(BSU06610);Helicase PriA essential for oriC/DnaA-independent DNA replication(BSU15710);Chromosomal replication initiator protein DnaA(BSU00010);Chromosome partition protein smc(BSU15940);Chromosome replication initiation protein dnaD(BSU22350);DNA-binding protein HBsu(BSU22790);Segregation and condensation protein B(BSU23210);Segregation and condensation protein A(BSU23220);Helicase loader DnaI(BSU28980);Helicase loader DnaB(BSU28990);Single-stranded DNA-binding protein(BSU40900) | 0.884 dATP + 0.6684 dCTP + 0.6692 dGTP + 0.8807 dTTP <=> DNA + 3.1023 Pyrophosphate | cytosol | 2.1.1.37, 6.5.1.2, 5.99.1.2, 2.7.7.7, 5.99.1.-, 2.7.7.-, 3.6.1.- | (dpoL and dnaA and dnaB and dnaC and dnaD and dnaEC and dnaG and dnaI and dnaN and dnaX and holA and holB and ligA and pcrA and polC and priA and ssbA and gyrA and gyrB and hbs and parC and parE and smc and topA and scpA and spcB and bsuMA and yoqV) or (dnaA and dnaB and dnaC and dnaD and dnaEC and dnaG and dnaI and dnaN and dnaX and holA and holB and ligA and pcrA and polC and priA and ssbA and gyrA and gyrB and hbs and parC and parE and smc and topA and scpA and spcB and bsuMA and ligD) | -
rxn05295: DNA-directed RNA polymerase beta subunit (EC 2.7.7.6);DNA-directed RNA polymerase beta' subunit (EC 2.7.7.6)(BSU01080);DNA-directed RNA polymerase alpha subunit (EC 2.7.7.6)(BSU01430);Ribonuclease III (EC 3.1.26.3)(BSU15930);tRNA (Guanine37-N1) -methyltransferase (EC 2.1.1.31)(BSU16030);Ribonuclease P protein component (EC 3.1.26.5)(BSU41050);DNA-directed RNA polymerase subunit omega (RNAP omega subunit) (EC 2.7.7.6) (Transcriptase subunit omega) (RNA polymerase omega subunit)(BSU15690);tRNA (5-methylaminomethyl-2-thiouridylate)-methyltransferase (EC 2.1.1.61)(BSU27500);tRNA (cytosine34-2'-O-)-methyltransferase (EC 2.1.1.-)(BSU08930);DNA-directed RNA polymerase subunit delta(BSU37160);tRNA nucleotidyltransferase (EC 2.7.7.25)(BSU22450);Two-component sensor kinase SA14-24(BSU40400);Sigma-M negative effector(BSU09510);Transcription termination protein NusA(BSU16600);RNA polymerase sigma factor RpoD(BSU25200);Two-component response regulator SA14-24(BSU40410) | 0.7706 ATP + 0.5853 CTP + 0.9496 GTP + 0.6331 UTP => mRNA + 2.9386 Pyrophosphate | cytosol | 2.7.7.6, 3.1.26.3, 2.1.1.61, 2.1.1.-, 2.7.7.25 | rpoA and rpoB and rpoC and sigA and cca and trmL and rnc and rnpA and trmD and mnmA and walR and walK and asiMA and nusA and rpoZ | -
rxn05460: 3-oxoacyl-[acyl-carrier-protein] synthase III (EC 2.3.1.41);3-oxoacyl-[acyl-carrier-protein] synthase, KASIII (EC 2.3.1.41)(BSU11330);3-oxoacyl-[acyl-carrier-protein] synthase, KASII (EC 2.3.1.41)(BSU11340) | H+ + Hexadecanoyl-[acp] + Malonyl-[acyl-carrier protein] => 3-Oxooctodecanoyl-ACP + Acyl-carrier protein + CO2 | cytosol | 2.3.1.41 | (fabHA and fabF) or (fabHB and fabF) | -
rxn05461: 3-oxoacyl-[acyl-carrier protein] reductase (EC 1.1.1.100);3-oxoacyl-[acyl-carrier protein] reductase(BSU16870);3-oxoacyl-[acyl-carrier protein] reductase(BSU29420) | 3-Oxooctodecanoyl-ACP + H+ + NADPH <=> 3-Hydroxyoctodecanoyl-ACP + NADP+ | cytosol | 1.1.1.100 | fabG or efpI or ytkK | -
rxn05462: (3R)-hydroxymyristoyl-[acyl carrier protein] dehydratase (EC 4.2.1.-) | 3-Hydroxyoctodecanoyl-ACP <=> H2O + trans-Octodec-2-enoyl-ACP | cytosol | 4.2.1.- | fabZ | -
rxn05463: Enoyl-[acyl-carrier-protein] reductase [NADPH] (EC 1.3.1.10) | H+ + NADPH + trans-Octodec-2-enoyl-ACP => NADP+ + Octodecanoyl-ACP | cytosol | 1.3.1.10 | fabL | -
rxn05464: Enoyl-[acyl-carrier-protein] reductase [NADH] (EC 1.3.1.9);Enoyl-[acyl-carrier-protein] reductase [FMN] (EC 1.3.1.9) homolog(BSU26800) | H+ + NADH + trans-Octodec-2-enoyl-ACP => NAD+ + Octodecanoyl-ACP | cytosol | 1.3.1.9 | fabI or yrpB | -
rxn05740: Glycogen phosphorylase (EC 2.4.1.1) | Glycogen + H+ + Orthophosphate <=> glycogen(n-1) + D-Glucose 1-phosphate | cytosol | 2.4.1.1 | glgP | -
rxn09989: Neopullulanase (EC 3.2.1.135) | Dextrin + 5 H2O => 6 D-Glucose | cytosol | 3.2.1.135 | mdxL | -
rxn10002: Heme D synthase | 3 Oxygen + Heme <=> 2 H+ + Heme D | cytosol | - | - | -
ACOAD5: Acyl-CoA dehydrogenase, short-chain specific (EC 1.3.99.2) | 2-trans-Dodecenoyl-CoA + H+ + NADH => Lauroyl-CoA + NAD+ | cytosol | 1.3.99.2 | acdA or fadE or ydbM | -
rxn10048: Heme A synthase, cytochrome oxidase biogenesis protein Cox15-CtaA | Heme O + Oxygen <=> H2O + Heme A | cytosol | - | ctaA | -
rxn10067: Alkanesulfonate monooxygenase (EC 1.14.14.5) | flavin mononucleotide reduced + hexanesulfonate + Oxygen => FMN + H2O + hexanal + Sulfite | cytosol | 1.14.14.5 | ssuD | -
rxn10192: CDP-glycerol:poly(glycerophosphate) glycerophosphotransferase (EC 2.7.8.12);CDP-glycerol: N-acetyl-beta-D-mannosaminyl-1,4-N-acetyl-D-glucosaminyldiphosphoundecaprenyl glycerophosphotransferase(BSU35760) | N-Acetyl-beta-D-mannosaminyl-1,4-N-acetyl-D- glucosaminyldiphosphoundecaprenol + 45 CDP-glycerol <=> 45 CMP + 45(Phosphoglyceryl)-N-Acetyl-beta-D-mannosaminyl-1,4-N-acetyl-D-glucosaminyldiphosphoundecaprenol | cytosol | 2.7.8.12 | tagB and tagF | -
rxn10191: D-alanine--poly(phosphoribitol) ligase subunit 1 (EC 6.1.1.13);D-alanine--poly(phosphoribitol) ligase subunit 2 (EC 6.1.1.13)(BSU38520);D-alanyl transfer protein DltB(BSU38510);Poly(glycerophosphate chain) D-alanine transfer protein DltD(BSU38530) | 45 D-Alanine + 45 ATP + 45(Phosphoglyceryl)-N-Acetyl-beta-D-mannosaminyl-1,4-N-acetyl-D-glucosaminyldiphosphoundecaprenol => 45 AMP + Prenol-45n teichoic acid-alanine substituted + 45 Pyrophosphate | cytosol | 6.1.1.13 | dltA and dltB and dltC and dltD | -
rxn10196: Teichoic acid export ATP-binding protein TagH (EC 3.6.3.40);Teichoic acid translocation permease protein TagG(BSU35710) | Prenol-45n teichoic acid-alanine substituted + Peptidoglycan polymer (n-1 subunits) <=> glycerol teichoic acid (n=45), linked, D-ala substituted + Undecaprenyl phosphate | cytosol | 3.6.3.40 | tagH and tagG | -
rxn10198: ATPase YjeE, predicted to have essential role in cell wall biosynthesis | 0.453 Peptidoglycan polymer (n subunits) + 0.016 glycerol teichoic acid (n=45), linked, unsubstituted + 0.0112 glycerol teichoic acid (n=45), linked, D-ala substituted + 0.00808 glycerol teichoic acid (n=45), linked, glucose substituted + 0.0145 minor teichoic acid (acetylgalactosamine glucose phosphate, n=30) <=> Cell wall of B. subtilis + 0.48828 Peptidoglycan polymer (n-1 subunits) | cytosol | - | tsaE | -
rxn10194: Teichoic acid export ATP-binding protein TagH (EC 3.6.3.40);Teichoic acid translocation permease protein TagG(BSU35710) | Peptidoglycan polymer (n-1 subunits) + 45(Phosphoglyceryl)-N-Acetyl-beta-D-mannosaminyl-1,4-N-acetyl-D-glucosaminyldiphosphoundecaprenol <=> glycerol teichoic acid (n=45), linked, unsubstituted + Undecaprenyl phosphate | cytosol | 3.6.3.40 | tagH and tagG | -
rxn10195: Teichoic acid export ATP-binding protein TagH (EC 3.6.3.40);Teichoic acid translocation permease protein TagG(BSU35710) | Peptidoglycan polymer (n-1 subunits) + 45(Glucosyl-phosphoglyceryl)-N-Acetyl-beta-D-mannosaminyl-1,4-N-acetyl-D-glucosaminyldiphosphoundecaprenol <=> glycerol teichoic acid (n=45), linked, glucose substituted + Undecaprenyl phosphate | cytosol | 3.6.3.40 | tagH and tagG | -
rxn10199: peptidoglycan biosynthesis;Cell division protein FtsI [Peptidoglycan synthetase] (EC 2.4.1.129)|Transpeptidase, Penicillin binding protein transpeptidase domain(BSU25000) | Peptidoglycan polymer (n-1 subunits) + Undecaprenyl-diphospho-N-acetylmuramoyl-(N-acetylglucosamine)-L- alanyl-D-glutamyl-meso-2,6-diaminopimeloyl-D-alanyl-D-alanine <=> Peptidoglycan polymer (n subunits) + Undecaprenyl diphosphate | cytosol | 2.4.1.129 | pbpA or pbpX | -
rxn10197: Minor teichoic acid biosynthesis protein GgaB;Minor teichoic acid biosynthesis protein GgaA(BSU35690) | H2O + 30 UDP-N-acetyl-D-galactosamine + 30 UDP-glucose <=> minor teichoic acid (acetylgalactosamine glucose phosphate, n=30) + 30 UDP + 30 UMP | cytosol | - | ggaB or ggaA | -
rxn10280: 1,2-diacylglycerol 3-glucosyltransferase (EC 2.4.1.157) | 1,2-Diacyl-sn-glycerol dihexadecanoyl + UDP-glucose <=> Monoglucosyl-1,2 dipalmitoylglycerol + UDP | cytosol | 2.4.1.157 | ykoN | -
rxn10271: diglucosyldiacylglycerol synthase (LTA membrane anchor synthesis) | Monoglucosyl-1,2 dipalmitoylglycerol + UDP-glucose <=> Diglucosyl-1,2 dipalmitoylglycerol + UDP | cytosol | - | ugtP | -
rxn10244: palmitoyl-UDP-glucosyltransferase (triglucosyl) | Diglucosyl-1,2 dipalmitoylglycerol + UDP-glucose <=> Triglucosyl-1,2 dipalmitoylglycerol + UDP | cytosol | - | - | -
rxn10289: CDP-glycerol:poly(glycerophosphate) glycerophosphotransferase (EC 2.7.8.12) | 24 CDP-glycerol + Diglucosyl-1,2 dipalmitoylglycerol <=> 24 CMP + Palmitoyllipoteichoic acid (n=24), linked, unsubstituted | cytosol | 2.7.8.12 | tagF | -
rxn10298: Poly(glycerol-phosphate) alpha-glucosyltransferase (EC 2.4.1.52) | Palmitoyllipoteichoic acid (n=24), linked, unsubstituted + 24 UDP-glucose <=> Palmitoyllipoteichoic acid (n=24), linked, glucose substituted + 24 UDP | cytosol | 2.4.1.52 | tagE | -
rxn10307: Undecaprenyl-phosphate N-acetylglucosaminyl 1-phosphate transferase (EC 2.7.8.-) | Palmitoyllipoteichoic acid (n=24), linked, unsubstituted + 24 UDP-N-acetyl-D-glucosamine <=> Palmitoyllipoteichoic acid (n=24), linked, N-acetyl-D-glucosamine + 24 UDP | cytosol | 2.7.8.- | tagO | -
rxn10316: Cell envelope-associated transcriptional attenuator LytR-CpsA-Psr, subfamily F2 (as in PMID19099556) | 24 D-Alanine + 24 ATP + Palmitoyllipoteichoic acid (n=24), linked, unsubstituted => 24 AMP + Palmitoyllipoteichoic acid (n=24), linked, D-alanine substituted + 24 Pyrophosphate | cytosol | - | tagV | -
rxn10281: 1,2-diacylglycerol 3-glucosyltransferase (EC 2.4.1.157) | 1,2-Diacyl-sn-glycerol ditetradecanoyl + UDP-glucose <=> Monoglucosyl-1,2 dimyristoylglycerol + UDP | cytosol | 2.4.1.157 | ykoN | -
rxn10272: diglucosyldiacylglycerol synthase (LTA membrane anchor synthesis) | Monoglucosyl-1,2 dimyristoylglycerol + UDP-glucose <=> Diglucosyl-1,2 dimyristoylglycerol + UDP | cytosol | - | ugtP | -
rxn10245: myristoyl-UDP-glucosyltransferase (triglucosyl) | Diglucosyl-1,2 dimyristoylglycerol + UDP-glucose <=> Triglucosyl-1,2 dimyristoylglycerol + UDP | cytosol | - | - | -
rxn10290: CDP-glycerol:poly(glycerophosphate) glycerophosphotransferase (EC 2.7.8.12) | 24 CDP-glycerol + Diglucosyl-1,2 dimyristoylglycerol <=> 24 CMP + Myristoyllipoteichoic acid (n=24), linked, unsubstituted | cytosol | 2.7.8.12 | tagF | -
rxn10299: Poly(glycerol-phosphate) alpha-glucosyltransferase (EC 2.4.1.52) | Myristoyllipoteichoic acid (n=24), linked, unsubstituted + 24 UDP-glucose <=> Myristoyllipoteichoic acid (n=24), linked, glucose substituted + 24 UDP | cytosol | 2.4.1.52 | tagE | -
rxn10308: Undecaprenyl-phosphate N-acetylglucosaminyl 1-phosphate transferase (EC 2.7.8.-) | Myristoyllipoteichoic acid (n=24), linked, unsubstituted + 24 UDP-N-acetyl-D-glucosamine <=> Myristoyllipoteichoic acid (n=24), linked, N-acetyl-D-glucosamine + 24 UDP | cytosol | 2.7.8.- | tagO | -
rxn10317: Cell envelope-associated transcriptional attenuator LytR-CpsA-Psr, subfamily F2 (as in PMID19099556) | 24 D-Alanine + 24 ATP + Myristoyllipoteichoic acid (n=24), linked, unsubstituted => 24 AMP + Myristoyllipoteichoic acid (n=24), linked, D-alanine substituted + 2 H+ + 24 Pyrophosphate | cytosol | - | tagV | -
rxn10282: 1,2-diacylglycerol 3-glucosyltransferase (EC 2.4.1.157) | 1,2-Diacyl-sn-glycerol dioctadecanoyl + UDP-glucose <=> Monoglucosyl-1,2 distearoylglycerol + UDP | cytosol | 2.4.1.157 | ykoN | -
rxn10273: diglucosyldiacylglycerol synthase (LTA membrane anchor synthesis) | Monoglucosyl-1,2 distearoylglycerol + UDP-glucose <=> Diglucosyl-1,2 distearoylglycerol + UDP | cytosol | - | ugtP | -
rxn10246: stearoyl-UDP-glucosyltransferase (triglucosyl) | Diglucosyl-1,2 distearoylglycerol + UDP-glucose <=> Triglucosyl-1,2 distearoylglycerol + UDP | cytosol | - | - | -
rxn10291: CDP-glycerol:poly(glycerophosphate) glycerophosphotransferase (EC 2.7.8.12) | 24 CDP-glycerol + Diglucosyl-1,2 distearoylglycerol <=> 24 CMP + Stearoyllipoteichoic acid (n=24), linked, unsubstituted | cytosol | 2.7.8.12 | tagF | -
rxn10300: Poly(glycerol-phosphate) alpha-glucosyltransferase (EC 2.4.1.52) | Stearoyllipoteichoic acid (n=24), linked, unsubstituted + 24 UDP-glucose <=> Stearoyllipoteichoic acid (n=24), linked, glucose substituted + 24 UDP | cytosol | 2.4.1.52 | tagE | -
rxn10309: Undecaprenyl-phosphate N-acetylglucosaminyl 1-phosphate transferase (EC 2.7.8.-) | Stearoyllipoteichoic acid (n=24), linked, unsubstituted + 24 UDP-N-acetyl-D-glucosamine <=> Stearoyllipoteichoic acid (n=24), linked, N-acetyl-D-glucosamine + 24 UDP | cytosol | 2.7.8.- | tagO | -
rxn10318: Cell envelope-associated transcriptional attenuator LytR-CpsA-Psr, subfamily F2 (as in PMID19099556) | 24 D-Alanine + 24 ATP + Stearoyllipoteichoic acid (n=24), linked, unsubstituted => 24 AMP + Stearoyllipoteichoic acid (n=24), linked, D-alanine substituted + 24 Pyrophosphate | cytosol | - | tagV | -
rxn11921: Generic lipid content reaction | Generic lipid content => 2.74e-05 Anteisoheptadecanoylcardiolipin (B. subtilis) + 5.35e-05 Diisoheptadecanoylphosphatidylethanolamine + 6.06e-05 Diisotetradecanoylphosphatidylethanolamine + 5.8e-05 Diisopentadecanoylphosphatidylethanolamine + 5.8e-05 Dianteisopentadecanoylphosphatidylethanolamine + 5.57e-05 Diisohexadecanoylphosphatidylethanolamine + 5.14e-05 Diisoheptadecanoylphosphatidylglycerol + 5.14e-05 Dianteisoheptadecanoylphosphatidylglycerol + 5.55e-05 Dianteisopentadecanoylphosphatidylglycerol + 2.74e-05 Isoheptadecanoylcardiolipin (B. subtilis) + 2.97e-05 Anteisopentadecanoylcardiolipin (B. subtilis) + 5.35e-05 Dianteisoheptadecanoylphosphatidylethanolamine + 5.33e-05 Diisohexadecanoylphosphatidylglycerol + 5.55e-05 Diisopentadecanoylphosphatidylglycerol + 5.78e-05 Diisotetradecanoylphosphatidylglycerol + 2.85e-05 Isohexadecanoylcardiolipin (B. subtilis) + 2.97e-05 Isopentadecanoylcardiolipin (B. subtilis) + 3.11e-05 Myristoylcardiolipin (B. subtilis) + 2.85e-05 Palmitoylcardiolipin (B. subtilis) + 6.06e-05 phosphatidylethanolamine ditetradecanoyl + 5.57e-05 phosphatidylethanolamine dihexadecanoyl + 5.15e-05 phosphatidylethanolamine dioctadecanoyl + 5.33e-05 Phosphatidylglycerol dihexadecanoyl + 4.95e-05 Phosphatidylglycerol dioctadecanoyl + 5.78e-05 Phosphatidylglycerol ditetradecanoyl + 2.63e-05 Stearoylcardiolipin (B. subtilis) | cytosol | - | - | -
rxn10325: palmitoyl-lysylphosphatidylglycerol synthesis | ATP + H+ + L-Lysine + Phosphatidylglycerol dihexadecanoyl => AMP + Palmitoyllysylphophatidylglycerol + Pyrophosphate | cytosol | - | - | -
rxn10327: stearoyl-lysylphosphatidylglycerol synthesis | ATP + H+ + L-Lysine + Phosphatidylglycerol dioctadecanoyl => AMP + Pyrophosphate + Stearoyllysylphophatidylglycerol | cytosol | - | - | -
rxn10326: myristoyl-lysylphosphatidylglycerol synthesis | ATP + H+ + L-Lysine + Phosphatidylglycerol ditetradecanoyl => AMP + Myristoyllysylphophatidylglycerol + Pyrophosphate | cytosol | - | - | -
rxn05296: Protein synthesis (B. subtilis) | 0.5051 L-Alanyl-tRNA + 0.3653 L-Arginyl-tRNA(Arg) + 0.2801 L-Asparaginyl-tRNA(Asn) + 0.2801 L-Aspartyl-tRNA(Asp) + 0.1073 L-Cysteinyl-tRNA(Cys) + 0.4928 Glutaminyl-tRNA + 0.4928 L-Glutamyl-tRNA(Glu) + 0.7723 Glycyl-tRNA(Gly) + 0.1546 L-Histidyl-tRNA(His) + 0.5107 L-Isoleucyl-tRNA(Ile) + 0.6555 L-Leucyl-tRNA + 0.6114 L-Lysyl-tRNA + 0.2145 L-Methionyl-tRNA + 0.3329 L-Phenylalanyl-tRNA(Phe) + 0.3041 L-Prolyl-tRNA(Pro) + 0.4091 L-Seryl-tRNA(Ser) + 0.3526 L-Threonyl-tRNA(Thr) + 0.1028 L-Tryptophanyl-tRNA(Trp) + 0.2097 L-Tyrosyl-tRNA(Tyr) + 0.5807 L-Valyl-tRNA(Val) <=> Protein + 0.5051 tRNA(Ala) + 0.3653 L-Alanyl-tRNA + 0.2801 tRNA(Asn) + 0.2801 tRNA(Asp) + 0.1073 tRNA(Cys) + 0.4928 tRNA(Gln) + 0.4928 tRNA(Glu) + 0.7723 tRNA(Gly) + 0.1546 tRNA(His) + 0.5107 tRNA(Ile) + 0.6555 tRNA(Leu) + 0.6114 tRNA(Lys) + 0.2145 tRNA(Met) + 0.3329 tRNA(Phe) + 0.3041 tRNA(Pro) + 0.4091 tRNA(Ser) + 0.3526 tRNA(Thr) + 0.1028 tRNA(Trp) + 0.2097 tRNA(Tyr) + 0.5807 tRNA(Val) | cytosol | - | tilS and rpmGB and rplA and rplJ and rplL and rpsL and rpsG and rpsJ and rplC and rplD and rplW and rplB and rpsS and rplV and rpsC and rplP and rpmC and rpsQ and rplNA and rplX and rplE and rpsNA and rpsH and rplF and rplR and rpsE and rpmD and rplO and rpmJ and rpsM and rpsK and rplQ and rplM and rpsI and rpmF and rpmB and rpsP and rplS and rpsB and rpsO and rpmGA and rpsU and rpsT and rpmA and rplU and rplT and rpmI and rpsD and rpmEA and rplI and rpsR and rpsF and rpmH and fmt | -
T00003 | meso-2,3-butanediol + NAD+ <=> (S)-acetoin + H+ + NADH | cytosol | - | - | -
T00005 | D-chiro-Inositol + NAD+ <=> 1-keto-D-chiro-inositol + H+ + NADH | cytosol | - | iolG | -
T00004 | 1-keto-D-chiro-inositol <=> 2,4,6/3,5-Pentahydroxycyclohexanone | cytosol | - | iolI | -
T00006 | Scyllo-inositol + NAD+ <=> 2,4,6/3,5-Pentahydroxycyclohexanone + H+ + NADH | cytosol | - | iolX or iolW | -